One subsystem of Path2Models BMID000000140292, a genome-scale metabolic model of Monodelphis domestica: 4 reactions and 7 genes.
The model assigns no subsystems; reactions are grouped by the KEGG pathway of their KEGG reaction, so a group may be only a fragment of its pathway. Arrows are two-way because the pipeline did not curate directions.

reaction | equation | compartment | EC | gene rule | PMID
4-Maleylacetoacetate cis-trans-isomerase | 4-maleylacetoacetate <-> 4-fumarylacetoacetate(2-) | intracellular | 5.2.1.2 | GSTZ1 | -
4-fumarylacetoacetate fumarylhydrolase | H2O + 4-fumarylacetoacetate(2-) <-> H(+) + acetoacetate + fumarate(2-) | intracellular | 3.7.1.2 | FAH | -
Homogentisate:oxygen 1,2-oxidoreductase (decyclizing) | H(+) + 4-maleylacetoacetate <-> homogentisate + dioxygen | intracellular | 1.13.11.5 | HGD | -
Phenylacetaldehyde:NAD+ oxidoreductase | H2O + phenylacetaldehyde + NAD(+) <-> 2 H(+) + NADH(2-) + phenylacetate | intracellular | 1.2.1.39, 1.2.1.5 | ALDH3B1 or LOC100020100 or LOC100020131 or ALDH1A3 | -

Subsystem: Styrene degradation